Biosynthesis of secondary metabolites - Gilliamella apis (part 1 of 2)
KEGG pathway gaq01110
Organism: Gilliamella apis (Prokaryotes > Bacteria > other Gammaproteobacteria > Gilliamella)
The steps and any description are KEGG's general ones. This genome's genes are matched to them by orthology.
Class: Pathway map

## Valine/isoleucine biosynthesis, pyruvate => valine / 2-oxobutanoate => isoleucine (module M00019, complete in this genome)
1. Pyruvate <=> (S)-2-Acetolactate. (S)-2-Acetolactate + CO2 <=> 2 Pyruvate (R00226, EC 2.2.1.6). Catalysed by acetolactate synthase I/II/III large subunit: ilvG (RAM11_04755), ilvI (RAM11_05645); acetolactate synthase I/III small subunit: ilvN (RAM11_05650); acetolactate synthase II small subunit: ilvM (RAM11_04750).
2. (S)-2-Acetolactate <=> 3-Hydroxy-3-methyl-2-oxobutanoic acid (R05071, EC 1.1.1.86). Catalysed by ketol-acid reductoisomerase: ilvC (RAM11_04910).
3. 3-Hydroxy-3-methyl-2-oxobutanoic acid <=> (R)-2,3-Dihydroxy-3-methylbutanoate. (R)-2,3-Dihydroxy-3-methylbutanoate + NADP+ <=> 3-Hydroxy-3-methyl-2-oxobutanoic acid + NADPH + H+ (R04440, EC 1.1.1.86). Catalysed by ketol-acid reductoisomerase: ilvC.
- Alternative to steps 2-3: (S)-2-Acetolactate => (R)-2,3-Dihydroxy-3-methylbutanoate. (R)-2,3-Dihydroxy-3-methylbutanoate + NADP+ <=> (S)-2-Acetolactate + NADPH + H+ (R04439, EC 1.1.1.86). Catalysed by ketol-acid reductoisomerase: ilvC.
4. (R)-2,3-Dihydroxy-3-methylbutanoate <=> 3-Methyl-2-oxobutanoic acid. (R)-2,3-Dihydroxy-3-methylbutanoate <=> 3-Methyl-2-oxobutanoic acid + H2O (R04441, EC 4.2.1.9). Catalysed by dihydroxy-acid dehydratase: ilvD (RAM11_02425), ilvD (RAM11_04740).
5. 3-Methyl-2-oxobutanoic acid <=> L-Valine. L-Valine + 2-Oxoglutarate <=> 3-Methyl-2-oxobutanoic acid + L-Glutamate (R01214, EC 2.6.1.42). Catalysed by branched-chain amino acid aminotransferase: RAM11_04745.
6. New starting compound: 2-Oxobutanoate <=> (S)-2-Aceto-2-hydroxybutanoate. Pyruvate + 2-Oxobutanoate <=> (S)-2-Aceto-2-hydroxybutanoate + CO2 (R08648, EC 2.2.1.6). Catalysed by acetolactate synthase I/II/III large subunit: ilvG, ilvI; acetolactate synthase I/III small subunit: ilvN; acetolactate synthase II small subunit: ilvM.
7. (S)-2-Aceto-2-hydroxybutanoate <=> (R)-3-Hydroxy-3-methyl-2-oxopentanoate (R05069, EC 1.1.1.86). Catalysed by ketol-acid reductoisomerase: ilvC.
8. (R)-3-Hydroxy-3-methyl-2-oxopentanoate <=> (R)-2,3-Dihydroxy-3-methylpentanoate. (R)-2,3-Dihydroxy-3-methylpentanoate + NADP+ <=> (R)-3-Hydroxy-3-methyl-2-oxopentanoate + NADPH + H+ (R05068, EC 1.1.1.86). Catalysed by ketol-acid reductoisomerase: ilvC.
9. (R)-2,3-Dihydroxy-3-methylpentanoate <=> (S)-3-Methyl-2-oxopentanoic acid. (R)-2,3-Dihydroxy-3-methylpentanoate <=> (S)-3-Methyl-2-oxopentanoic acid + H2O (R05070, EC 4.2.1.9). Catalysed by dihydroxy-acid dehydratase: ilvD.
10. (S)-3-Methyl-2-oxopentanoic acid <=> L-Isoleucine. L-Isoleucine + 2-Oxoglutarate <=> (S)-3-Methyl-2-oxopentanoic acid + L-Glutamate (R02199, EC 2.6.1.42). Catalysed by branched-chain amino acid aminotransferase: RAM11_04745.

## Histidine biosynthesis, PRPP => histidine (module M00026, complete in this genome)
1. 5-Phospho-alpha-D-ribose 1-diphosphate <=> 1-(5-Phospho-D-ribosyl)-ATP. 1-(5-Phospho-D-ribosyl)-ATP + Diphosphate <=> ATP + 5-Phospho-alpha-D-ribose 1-diphosphate (R01071, EC 2.4.2.17). Catalysed by ATP phosphoribosyltransferase: hisG (RAM11_07655).
2. 1-(5-Phospho-D-ribosyl)-ATP <=> Phosphoribosyl-AMP. 1-(5-Phospho-D-ribosyl)-ATP + H2O <=> Phosphoribosyl-AMP + Diphosphate (R04035, EC 3.6.1.31). Catalysed by phosphoribosyl-AMP cyclohydrolase / phosphoribosyl-ATP pyrophosphohydrolase: hisIE (RAM11_07690).
3. Phosphoribosyl-AMP <=> 5-(5-Phospho-D-ribosylaminoformimino)-1-(5-phosphoribosyl)-imidazole-4-carboxamide. Phosphoribosyl-AMP + H2O <=> 5-(5-Phospho-D-ribosylaminoformimino)-1-(5-phosphoribosyl)-imidazole-4-carboxamide (R04037, EC 3.5.4.19). Catalysed by phosphoribosyl-AMP cyclohydrolase / phosphoribosyl-ATP pyrophosphohydrolase: hisIE.
4. 5-(5-Phospho-D-ribosylaminoformimino)-1-(5-phosphoribosyl)-imidazole-4-carboxamide <=> N-(5'-Phospho-D-1'-ribulosylformimino)-5-amino-1-(5''-phospho-D-ribosyl)-4-imidazolecarboxamide (R04640, EC 5.3.1.16). Catalysed by phosphoribosylformimino-5-aminoimidazole carboxamide ribotide isomerase: hisA (RAM11_07680).
5. N-(5'-Phospho-D-1'-ribulosylformimino)-5-amino-1-(5''-phospho-D-ribosyl)-4-imidazolecarboxamide <=> D-erythro-1-(Imidazol-4-yl)glycerol 3-phosphate. N-(5'-Phospho-D-1'-ribulosylformimino)-5-amino-1-(5''-phospho-D-ribosyl)-4-imidazolecarboxamide + L-Glutamine <=> D-erythro-1-(Imidazol-4-yl)glycerol 3-phosphate + 1-(5'-Phosphoribosyl)-5-amino-4-imidazolecarboxamide + L-Glutamate (R04558, EC 4.3.2.10). Catalysed by imidazole glycerol-phosphate synthase subunit HisF: hisF (RAM11_07685); imidazole glycerol-phosphate synthase subunit HisH: hisH (RAM11_07675).
6. D-erythro-1-(Imidazol-4-yl)glycerol 3-phosphate <=> 3-(Imidazol-4-yl)-2-oxopropyl phosphate. D-erythro-1-(Imidazol-4-yl)glycerol 3-phosphate <=> 3-(Imidazol-4-yl)-2-oxopropyl phosphate + H2O (R03457, EC 4.2.1.19). Catalysed by imidazoleglycerol-phosphate dehydratase / histidinol-phosphatase: hisB (RAM11_07670).
7. 3-(Imidazol-4-yl)-2-oxopropyl phosphate <=> L-Histidinol phosphate. L-Histidinol phosphate + 2-Oxoglutarate <=> 3-(Imidazol-4-yl)-2-oxopropyl phosphate + L-Glutamate (R03243, EC 2.6.1.9). Catalysed by histidinol-phosphate aminotransferase: RAM11_05900, hisC (RAM11_07665).
8. L-Histidinol phosphate <=> L-Histidinol. L-Histidinol phosphate + H2O <=> L-Histidinol + Orthophosphate (R03013, EC 3.1.3.15). Catalysed by imidazoleglycerol-phosphate dehydratase / histidinol-phosphatase: hisB.
9. L-Histidinol <=> L-Histidinal. L-Histidinol + NAD+ <=> L-Histidinal + NADH + H+ (R03012, EC 1.1.1.23). Catalysed by histidinol dehydrogenase: hisD (RAM11_07660).
10. L-Histidinal <=> L-Histidine. L-Histidinal + H2O + NAD+ <=> L-Histidine + NADH + H+ (R01163, EC 1.1.1.23). Catalysed by histidinol dehydrogenase: hisD.

## Heme biosynthesis, plants and bacteria, glutamate => heme (module M00121, complete in this genome)
1. L-Glutamate <=> L-Glutamyl-tRNA(Glu). tRNA(Glu) + L-Glutamate + ATP <=> L-Glutamyl-tRNA(Glu) + Diphosphate + AMP (R05578, EC 6.1.1.17). Catalysed by glutamyl-tRNA synthetase: gltX (RAM11_00955).
2. L-Glutamyl-tRNA(Glu) <=> (S)-4-Amino-5-oxopentanoate. L-Glutamyl-tRNA(Glu) + NADPH + H+ <=> (S)-4-Amino-5-oxopentanoate + tRNA(Glu) + NADP+ (R04109, EC 1.2.1.70). Catalysed by glutamyl-tRNA reductase: hemA (RAM11_07370).
3. (S)-4-Amino-5-oxopentanoate <=> 5-Aminolevulinate. 5-Aminolevulinate <=> (S)-4-Amino-5-oxopentanoate (R02272, EC 5.4.3.8). Catalysed by glutamate-1-semialdehyde 2,1-aminomutase: hemL (RAM11_07975).
4. 5-Aminolevulinate <=> Porphobilinogen. 2 5-Aminolevulinate <=> Porphobilinogen + 2 H2O (R00036, EC 4.2.1.24). Catalysed by porphobilinogen synthase: hemB (RAM11_11025).
5. Porphobilinogen <=> Hydroxymethylbilane. 4 Porphobilinogen + H2O <=> Hydroxymethylbilane + 4 Ammonia (R00084, EC 2.5.1.61). Catalysed by hydroxymethylbilane synthase: hemC (RAM11_05845).
6. Hydroxymethylbilane <=> Uroporphyrinogen III. Hydroxymethylbilane <=> Uroporphyrinogen III + H2O (R03165, EC 4.2.1.75). Catalysed by uroporphyrinogen-III synthase: RAM11_05840.
7. Uroporphyrinogen III <=> Coproporphyrinogen III. Uroporphyrinogen III <=> Coproporphyrinogen III + 4 CO2 (R03197, EC 4.1.1.37). Catalysed by uroporphyrinogen decarboxylase: hemE (RAM11_02930).
8. Coproporphyrinogen III <=> Protoporphyrinogen IX. Coproporphyrinogen III + 2 S-Adenosyl-L-methionine <=> Protoporphyrinogen IX + 2 CO2 + 2 L-Methionine + 2 5'-Deoxyadenosine (R06895, EC 1.3.98.3). Catalysed by oxygen-independent coproporphyrinogen III oxidase: hemN (RAM11_05210).
9. Protoporphyrinogen IX <=> Protoporphyrin. Protoporphyrinogen IX + 3 Quinone <=> Protoporphyrin + 3 Hydroquinone (R09489, EC 1.3.5.3). Catalysed by menaquinone-dependent protoporphyrinogen oxidase: hemG (RAM11_04415).
10. Protoporphyrin <=> Heme. Protoporphyrin + Fe2+ <=> Heme + 2 H+ (R00310, EC 4.98.1.1). Catalysed by protoporphyrin/coproporphyrin ferrochelatase: hemH (RAM11_02545).

## Riboflavin biosynthesis, plants and bacteria, GTP => riboflavin/FMN/FAD (module M00125, complete in this genome)
1. GTP <=> 2,5-Diamino-6-(5-phospho-D-ribosylamino)pyrimidin-4(3H)-one. GTP + 4 H2O <=> Formate + 2,5-Diamino-6-(5-phospho-D-ribosylamino)pyrimidin-4(3H)-one + 2 Orthophosphate (R00425, EC 3.5.4.25). Catalysed by GTP cyclohydrolase II: ribA (RAM11_04810).
2. 2,5-Diamino-6-(5-phospho-D-ribosylamino)pyrimidin-4(3H)-one <=> 5-Amino-6-(5'-phosphoribosylamino)uracil. 2,5-Diamino-6-(5-phospho-D-ribosylamino)pyrimidin-4(3H)-one + H2O <=> 5-Amino-6-(5'-phosphoribosylamino)uracil + Ammonia (R03459, EC 3.5.4.26). Catalysed by diaminohydroxyphosphoribosylaminopyrimidine deaminase / 5-amino-6-(5-phosphoribosylamino)uracil reductase: ribD (RAM11_10960).
3. 5-Amino-6-(5'-phosphoribosylamino)uracil <=> 5-Amino-6-(5'-phospho-D-ribitylamino)uracil. 5-Amino-6-(5'-phospho-D-ribitylamino)uracil + NADP+ <=> 5-Amino-6-(5'-phosphoribosylamino)uracil + NADPH + H+ (R03458, EC 1.1.1.193). Catalysed by diaminohydroxyphosphoribosylaminopyrimidine deaminase / 5-amino-6-(5-phosphoribosylamino)uracil reductase: ribD.
4. 5-Amino-6-(5'-phospho-D-ribitylamino)uracil <=> 5-Amino-6-(1-D-ribitylamino)uracil. 5-Amino-6-(5'-phospho-D-ribitylamino)uracil + H2O <=> 5-Amino-6-(1-D-ribitylamino)uracil + Orthophosphate (R07280, EC 3.1.3.104). Catalysed by FMN hydrolase / 5-amino-6-(5-phospho-D-ribitylamino)uracil phosphatase: yigB (RAM11_05165).
5. New starting compound: D-Ribulose 5-phosphate <=> L-3,4-Dihydroxybutan-2-one 4-phosphate. D-Ribulose 5-phosphate <=> L-3,4-Dihydroxybutan-2-one 4-phosphate + Formate (R07281, EC 4.1.99.12). Catalysed by 3,4-dihydroxy 2-butanone 4-phosphate synthase: ribB (RAM11_08395).
6. 5-Amino-6-(1-D-ribitylamino)uracil + L-3,4-Dihydroxybutan-2-one 4-phosphate <=> 6,7-Dimethyl-8-(D-ribityl)lumazine. 5-Amino-6-(1-D-ribitylamino)uracil + L-3,4-Dihydroxybutan-2-one 4-phosphate <=> 6,7-Dimethyl-8-(D-ribityl)lumazine + 2 H2O + Orthophosphate (R04457, EC 2.5.1.78). Catalysed by 6,7-dimethyl-8-ribityllumazine synthase: ribE (RAM11_04135).
7. 6,7-Dimethyl-8-(D-ribityl)lumazine <=> Riboflavin. 2 6,7-Dimethyl-8-(D-ribityl)lumazine <=> Riboflavin + 5-Amino-6-(1-D-ribitylamino)uracil (R00066, EC 2.5.1.9). Catalysed by riboflavin synthase: RAM11_07580.
8. Riboflavin <=> FMN. ATP + Riboflavin <=> ADP + FMN (R00549, EC 2.7.1.26). Catalysed by riboflavin kinase / FMN adenylyltransferase: ribF (RAM11_00970).
9. FMN <=> FAD. ATP + FMN <=> Diphosphate + FAD (R00161, EC 2.7.7.2). Catalysed by riboflavin kinase / FMN adenylyltransferase: ribF.

## Siroheme biosynthesis, glutamyl-tRNA => siroheme (module M00846, complete in this genome)
1. L-Glutamyl-tRNA(Glu) <=> (S)-4-Amino-5-oxopentanoate. Reaction R04109 (hemA), as in step 2 of module M00121.
2. (S)-4-Amino-5-oxopentanoate <=> 5-Aminolevulinate. Reaction R02272 (hemL), as in step 3 of module M00121.
3. 5-Aminolevulinate <=> Porphobilinogen. Reaction R00036 (hemB), as in step 4 of module M00121.
4. Porphobilinogen <=> Hydroxymethylbilane. Reaction R00084 (hemC), as in step 5 of module M00121.
5. Hydroxymethylbilane <=> Uroporphyrinogen III. Reaction R03165 (RAM11_05840), as in step 6 of module M00121.
6. Uroporphyrinogen III <=> Precorrin 2. 2 S-Adenosyl-L-methionine + Uroporphyrinogen III <=> 2 S-Adenosyl-L-homocysteine + Precorrin 2 (R03194, EC 2.1.1.107). Catalysed by uroporphyrin-III C-methyltransferase / precorrin-2 dehydrogenase / sirohydrochlorin ferrochelatase: cysG (RAM11_00200); uroporphyrin-III C-methyltransferase: RAM11_05835.
7. Precorrin 2 <=> Sirohydrochlorin. Precorrin 2 + NAD+ <=> Sirohydrochlorin + NADH + H+ (R03947, EC 1.3.1.76). Catalysed by uroporphyrin-III C-methyltransferase / precorrin-2 dehydrogenase / sirohydrochlorin ferrochelatase: cysG.
8. Sirohydrochlorin <=> Siroheme. Siroheme + 2 H+ <=> Fe2+ + Sirohydrochlorin (R02864, EC 4.99.1.4). Catalysed by uroporphyrin-III C-methyltransferase / precorrin-2 dehydrogenase / sirohydrochlorin ferrochelatase: cysG.

## Shikimate pathway, phosphoenolpyruvate + erythrose-4P => chorismate (module M00022, complete in this genome)
1. Phosphoenolpyruvate + D-Erythrose 4-phosphate <=> 2-Dehydro-3-deoxy-D-arabino-heptonate 7-phosphate. Phosphoenolpyruvate + D-Erythrose 4-phosphate + H2O <=> 2-Dehydro-3-deoxy-D-arabino-heptonate 7-phosphate + Orthophosphate (R01826, EC 2.5.1.54). Catalysed by 3-deoxy-7-phosphoheptulonate synthase: RAM11_11845.
2. 2-Dehydro-3-deoxy-D-arabino-heptonate 7-phosphate <=> 3-Dehydroquinate. 2-Dehydro-3-deoxy-D-arabino-heptonate 7-phosphate <=> 3-Dehydroquinate + Orthophosphate (R03083, EC 4.2.3.4). Catalysed by 3-dehydroquinate synthase: aroB (RAM11_11840).
3. 3-Dehydroquinate <=> 3-Dehydroshikimate. 3-Dehydroquinate <=> 3-Dehydroshikimate + H2O (R03084, EC 4.2.1.10). Catalysed by 3-dehydroquinate dehydratase I: aroD (RAM11_02290).
4. 3-Dehydroshikimate <=> Shikimate. Reaction R02413. No gene is listed for this step.
5. Shikimate <=> Shikimate 3-phosphate. ATP + Shikimate <=> ADP + Shikimate 3-phosphate (R02412, EC 2.7.1.71). Catalysed by shikimate kinase: aroL (RAM11_02885), aroK (RAM11_04290).
6. Shikimate 3-phosphate <=> 5-O-(1-Carboxyvinyl)-3-phosphoshikimate. Phosphoenolpyruvate + Shikimate 3-phosphate <=> Orthophosphate + 5-O-(1-Carboxyvinyl)-3-phosphoshikimate (R03460, EC 2.5.1.19). Catalysed by 3-phosphoshikimate 1-carboxyvinyltransferase: aroA (RAM11_08980).
7. 5-O-(1-Carboxyvinyl)-3-phosphoshikimate <=> Chorismate. 5-O-(1-Carboxyvinyl)-3-phosphoshikimate <=> Chorismate + Orthophosphate (R01714, EC 4.2.3.5). Catalysed by chorismate synthase: aroC (RAM11_10205).

## Tryptophan biosynthesis, chorismate => tryptophan (module M00023, complete in this genome)
1. Chorismate <=> Anthranilate. Chorismate + Ammonia <=> Anthranilate + Pyruvate + H2O (R00985, EC 4.1.3.27). Catalysed by anthranilate synthase component I: RAM11_04620; anthranilate synthase/phosphoribosyltransferase: trpD (RAM11_04625). Alternatively: Chorismate + L-Glutamine <=> Anthranilate + Pyruvate + L-Glutamate (R00986, EC 4.1.3.27). Catalysed by anthranilate synthase component I: RAM11_04620; anthranilate synthase/phosphoribosyltransferase: trpD.
2. Anthranilate <=> N-(5-Phospho-D-ribosyl)anthranilate. N-(5-Phospho-D-ribosyl)anthranilate + Diphosphate <=> Anthranilate + 5-Phospho-alpha-D-ribose 1-diphosphate (R01073, EC 2.4.2.18). Catalysed by anthranilate synthase/phosphoribosyltransferase: trpD.
3. N-(5-Phospho-D-ribosyl)anthranilate <=> 1-(2-Carboxyphenylamino)-1-deoxy-D-ribulose 5-phosphate (R03509, EC 5.3.1.24). Catalysed by indole-3-glycerol phosphate synthase / phosphoribosylanthranilate isomerase: trpCF (RAM11_04630).
4. 1-(2-Carboxyphenylamino)-1-deoxy-D-ribulose 5-phosphate <=> Indoleglycerol phosphate. 1-(2-Carboxyphenylamino)-1-deoxy-D-ribulose 5-phosphate <=> Indoleglycerol phosphate + CO2 + H2O (R03508, EC 4.1.1.48). Catalysed by indole-3-glycerol phosphate synthase / phosphoribosylanthranilate isomerase: trpCF.
5. Indoleglycerol phosphate <=> L-Tryptophan. L-Serine + Indoleglycerol phosphate <=> L-Tryptophan + D-Glyceraldehyde 3-phosphate + H2O (R02722, EC 4.2.1.20). Catalysed by tryptophan synthase alpha chain: trpA (RAM11_04640); tryptophan synthase beta chain: trpB (RAM11_04635).

## Threonine biosynthesis, aspartate => homoserine => threonine (module M00018, complete in this genome)
1. L-Aspartate <=> 4-Phospho-L-aspartate. ATP + L-Aspartate <=> ADP + 4-Phospho-L-aspartate (R00480, EC 2.7.2.4). Catalysed by aspartate kinase: lysC (RAM11_10315); bifunctional aspartokinase / homoserine dehydrogenase 1: thrA (RAM11_10980).
2. 4-Phospho-L-aspartate <=> L-Aspartate 4-semialdehyde. L-Aspartate 4-semialdehyde + Orthophosphate + NADP+ <=> 4-Phospho-L-aspartate + NADPH + H+ (R02291, EC 1.2.1.11). Catalysed by aspartate-semialdehyde dehydrogenase: asd (RAM11_01760).
3. L-Aspartate 4-semialdehyde <=> L-Homoserine. L-Homoserine + NAD+ <=> L-Aspartate 4-semialdehyde + NADH + H+ (R01773, EC 1.1.1.3). Catalysed by bifunctional aspartokinase / homoserine dehydrogenase 1: thrA. Alternatively: L-Homoserine + NADP+ <=> L-Aspartate 4-semialdehyde + NADPH + H+ (R01775, EC 1.1.1.3). Catalysed by bifunctional aspartokinase / homoserine dehydrogenase 1: thrA.
4. L-Homoserine <=> O-Phospho-L-homoserine. ATP + L-Homoserine <=> ADP + O-Phospho-L-homoserine (R01771, EC 2.7.1.39). Catalysed by homoserine kinase: thrB (RAM11_10975).
5. O-Phospho-L-homoserine <=> L-Threonine. O-Phospho-L-homoserine + H2O <=> L-Threonine + Orthophosphate (R01466, EC 4.2.3.1). Catalysed by threonine synthase: thrC (RAM11_10970).

## Leucine biosynthesis, 2-oxoisovalerate => 2-oxoisocaproate (module M00432, complete in this genome)
1. 3-Methyl-2-oxobutanoic acid + Acetyl-CoA <=> alpha-Isopropylmalate. alpha-Isopropylmalate + CoA <=> Acetyl-CoA + 3-Methyl-2-oxobutanoic acid + H2O (R01213, EC 2.3.3.13). Catalysed by 2-isopropylmalate synthase: leuA (RAM11_10590).
2. alpha-Isopropylmalate <=> (2R,3S)-3-Isopropylmalate. alpha-Isopropylmalate <=> 2-Isopropylmaleate + H2O (R03968, EC 4.2.1.33). Catalysed by 3-isopropylmalate/(R)-2-methylmalate dehydratase large subunit: leuC (RAM11_10600); 3-isopropylmalate/(R)-2-methylmalate dehydratase small subunit: leuD (RAM11_10605). Then: (2R,3S)-3-Isopropylmalate <=> 2-Isopropylmaleate + H2O (R04001, EC 4.2.1.33). Catalysed by 3-isopropylmalate/(R)-2-methylmalate dehydratase large subunit: leuC; 3-isopropylmalate/(R)-2-methylmalate dehydratase small subunit: leuD.
3. (2R,3S)-3-Isopropylmalate => 4-Methyl-2-oxopentanoate. (2R,3S)-3-Isopropylmalate + NAD+ <=> (2S)-2-Isopropyl-3-oxosuccinate + NADH + H+ (R04426, EC 1.1.1.85). Catalysed by 3-isopropylmalate dehydrogenase: leuB (RAM11_10595). Then: 4-Methyl-2-oxopentanoate + CO2 <=> (2S)-2-Isopropyl-3-oxosuccinate (R01652). Non-enzymatic.

## dTDP-L-Rha biosynthesis, Glc-1P => dTDP-L-Rha (module M00793, complete in this genome)
1. D-Glucose 1-phosphate <=> dTDP-glucose. dTTP + D-Glucose 1-phosphate <=> Diphosphate + dTDP-glucose (R02328, EC 2.7.7.24). Catalysed by glucose-1-phosphate thymidylyltransferase: rfbA (RAM11_09270).
2. dTDP-glucose <=> dTDP-4-oxo-6-deoxy-D-glucose. dTDP-glucose <=> dTDP-4-oxo-6-deoxy-D-glucose + H2O (R06513, EC 4.2.1.46). Catalysed by dTDP-glucose 4,6-dehydratase: rfbB (RAM11_09275).
3. dTDP-4-oxo-6-deoxy-D-glucose <=> dTDP-4-dehydro-beta-L-rhamnose (R06514, EC 5.1.3.13). Catalysed by dTDP-4-dehydrorhamnose 3,5-epimerase: rfbC (RAM11_09265).
4. dTDP-4-dehydro-beta-L-rhamnose <=> dTDP-L-rhamnose. dTDP-L-rhamnose + NADP+ <=> dTDP-4-dehydro-beta-L-rhamnose + NADPH + H+ (R02777, EC 1.1.1.133). Catalysed by dTDP-4-dehydrorhamnose reductase: rfbD (RAM11_09260).

## Phenylalanine biosynthesis, chorismate => phenylpyruvate => phenylalanine (module M00024, complete in this genome)
1. Chorismate <=> Prephenate (R01715, EC 5.4.99.5). Catalysed by chorismate mutase / prephenate dehydratase: pheA (RAM11_10340); chorismate mutase / prephenate dehydrogenase: tyrA (RAM11_00690).
2. Prephenate <=> Phenylpyruvate. Prephenate <=> Phenylpyruvate + H2O + CO2 (R01373, EC 4.2.1.51). Catalysed by chorismate mutase / prephenate dehydratase: pheA.
3. Phenylpyruvate <=> L-Phenylalanine. L-Phenylalanine + 2-Oxoglutarate <=> Phenylpyruvate + L-Glutamate (R00694, EC 2.6.1.1, 2.6.1.57, 2.6.1.9). Catalysed by aspartate aminotransferase: RAM11_02355; histidinol-phosphate aminotransferase: RAM11_05900, hisC; aromatic-amino-acid transaminase: RAM11_02510.

## Cysteine biosynthesis, serine => cysteine (module M00021, complete in this genome)
1. L-Serine <=> O-Acetyl-L-serine. L-Serine + Acetyl-CoA <=> O-Acetyl-L-serine + CoA (R00586, EC 2.3.1.30). Catalysed by serine O-acetyltransferase: cysE (RAM11_01955).
2. O-Acetyl-L-serine + Hydrogen sulfide <=> L-Cysteine. O-Acetyl-L-serine + Hydrogen sulfide <=> L-Cysteine + Acetate (R00897, EC 2.5.1.47). Catalysed by cysteine synthase: cysK (RAM11_06200).

## C5 isoprenoid biosynthesis, non-mevalonate pathway (module M00096, partly present)
1. D-Glyceraldehyde 3-phosphate + Pyruvate <=> 1-Deoxy-D-xylulose 5-phosphate. Pyruvate + D-Glyceraldehyde 3-phosphate <=> 1-Deoxy-D-xylulose 5-phosphate + CO2 (R05636, EC 2.2.1.7). Catalysed by 1-deoxy-D-xylulose-5-phosphate synthase: dxs (RAM11_04490).
2. 1-Deoxy-D-xylulose 5-phosphate <=> 2-C-Methyl-D-erythritol 4-phosphate. 2-C-Methyl-D-erythritol 4-phosphate + NADP+ <=> 1-Deoxy-D-xylulose 5-phosphate + NADPH + H+ (R05688, EC 1.1.1.267). Catalysed by 1-deoxy-D-xylulose-5-phosphate reductoisomerase: ispC (RAM11_01990).
3. 2-C-Methyl-D-erythritol 4-phosphate <=> 4-(Cytidine 5'-diphospho)-2-C-methyl-D-erythritol. 2-C-Methyl-D-erythritol 4-phosphate + CTP <=> 4-(Cytidine 5'-diphospho)-2-C-methyl-D-erythritol + Diphosphate (R05633, EC 2.7.7.60). Catalysed by 2-C-methyl-D-erythritol 4-phosphate cytidylyltransferase: ispD (RAM11_09780).
4. 4-(Cytidine 5'-diphospho)-2-C-methyl-D-erythritol <=> 2-Phospho-4-(cytidine 5'-diphospho)-2-C-methyl-D-erythritol. 4-(Cytidine 5'-diphospho)-2-C-methyl-D-erythritol + ATP <=> 2-Phospho-4-(cytidine 5'-diphospho)-2-C-methyl-D-erythritol + ADP (R05634, EC 2.7.1.148). Catalysed by 4-diphosphocytidyl-2-C-methyl-D-erythritol kinase: ispE (RAM11_07380).
5. 2-Phospho-4-(cytidine 5'-diphospho)-2-C-methyl-D-erythritol <=> 2-C-Methyl-D-erythritol 2,4-cyclodiphosphate. 2-Phospho-4-(cytidine 5'-diphospho)-2-C-methyl-D-erythritol <=> 2-C-Methyl-D-erythritol 2,4-cyclodiphosphate + CMP (R05637, EC 4.6.1.12). Catalysed by 2-C-methyl-D-erythritol 2,4-cyclodiphosphate synthase: ispF (RAM11_09775).
6. 2-C-Methyl-D-erythritol 2,4-cyclodiphosphate <=> 1-Hydroxy-2-methyl-2-butenyl 4-diphosphate. 2-C-Methyl-D-erythritol 2,4-cyclodiphosphate + 2 Reduced ferredoxin <=> 1-Hydroxy-2-methyl-2-butenyl 4-diphosphate + H2O + 2 Oxidized ferredoxin (R08689, EC 1.17.7.1). Catalysed by (E)-4-hydroxy-3-methylbut-2-enyl-diphosphate synthase: ispG (RAM11_00130). Alternatively: 1-Hydroxy-2-methyl-2-butenyl 4-diphosphate + H2O + Oxidized flavodoxin <=> 2-C-Methyl-D-erythritol 2,4-cyclodiphosphate + Reduced flavodoxin (R10859, EC 1.17.7.3). Catalysed by (E)-4-hydroxy-3-methylbut-2-enyl-diphosphate synthase: ispG.
7. 1-Hydroxy-2-methyl-2-butenyl 4-diphosphate <=> Isopentenyl diphosphate. 1-Hydroxy-2-methyl-2-butenyl 4-diphosphate + 2 Reduced ferredoxin + 2 H+ <=> Isopentenyl diphosphate + 2 Oxidized ferredoxin + H2O (R05884, EC 1.17.7.4). Catalysed by 4-hydroxy-3-methylbut-2-en-1-yl diphosphate reductase: ispH (RAM11_00985).
8. Isopentenyl diphosphate <=> Dimethylallyl diphosphate. Reaction R01123. No gene is listed for this step.

## Lysine biosynthesis, DAP aminotransferase pathway, aspartate => lysine (module M00527, partly present)
1. L-Aspartate <=> 4-Phospho-L-aspartate. Reaction R00480 (lysC, thrA), as in step 1 of module M00018.
2. 4-Phospho-L-aspartate <=> L-Aspartate 4-semialdehyde. Reaction R02291 (asd), as in step 2 of module M00018.
3. L-Aspartate 4-semialdehyde <=> (2S,4S)-4-Hydroxy-2,3,4,5-tetrahydrodipicolinate. L-Aspartate 4-semialdehyde + Pyruvate <=> (2S,4S)-4-Hydroxy-2,3,4,5-tetrahydrodipicolinate + H2O (R10147, EC 4.3.3.7). Catalysed by 4-hydroxy-tetrahydrodipicolinate synthase: RAM11_05280, dapA (RAM11_05545), dapA (RAM11_07935).
4. (2S,4S)-4-Hydroxy-2,3,4,5-tetrahydrodipicolinate <=> 2,3,4,5-Tetrahydrodipicolinate. 2,3,4,5-Tetrahydrodipicolinate + NAD+ + H2O <=> (2S,4S)-4-Hydroxy-2,3,4,5-tetrahydrodipicolinate + NADH + H+ (R04198, EC 1.17.1.8). Catalysed by 4-hydroxy-tetrahydrodipicolinate reductase: dapB (RAM11_08215). Alternatively: 2,3,4,5-Tetrahydrodipicolinate + NADP+ + H2O <=> (2S,4S)-4-Hydroxy-2,3,4,5-tetrahydrodipicolinate + NADPH + H+ (R04199, EC 1.17.1.8). Catalysed by 4-hydroxy-tetrahydrodipicolinate reductase: dapB.
5. 2,3,4,5-Tetrahydrodipicolinate <=> LL-2,6-Diaminoheptanedioate. Reaction R07613. No gene is listed for this step.
6. LL-2,6-Diaminoheptanedioate <=> meso-2,6-Diaminoheptanedioate (R02735, EC 5.1.1.7). Catalysed by diaminopimelate epimerase: dapF (RAM11_05150).
7. meso-2,6-Diaminoheptanedioate <=> L-Lysine. meso-2,6-Diaminoheptanedioate <=> L-Lysine + CO2 (R00451, EC 4.1.1.20). Catalysed by diaminopimelate decarboxylase: lysA (RAM11_05145).

## Ubiquinone biosynthesis, O2-independent, prokaryotes, chorismate (+ polyprenyl-PP) => ubiquinol (module M00989, partly present)
1. Chorismate <=> 4-Hydroxybenzoate. Reaction R01302. No gene is listed for this step.
2. 4-Hydroxybenzoate + all-trans-Polyprenyl diphosphate <=> 4-Hydroxy-3-polyprenylbenzoate. all-trans-Polyprenyl diphosphate + 4-Hydroxybenzoate <=> 4-Hydroxy-3-polyprenylbenzoate + Diphosphate (R05000, EC 2.5.1.39). Catalysed by 4-hydroxybenzoate polyprenyltransferase: ubiA (RAM11_02130).
3. 4-Hydroxy-3-polyprenylbenzoate <=> 2-Polyprenylphenol. 2-Polyprenylphenol + CO2 <=> 4-Hydroxy-3-polyprenylbenzoate (R04985, EC 4.1.1.98). Catalysed by 4-hydroxy-3-polyprenylbenzoate decarboxylase: ubiD (RAM11_11575); flavin prenyltransferase: RAM11_05995.
4. 2-Polyprenylphenol <=> 2-Polyprenyl-6-hydroxyphenol. 2-Polyprenylphenol + Prephenate + Acceptor <=> 2-Polyprenyl-6-hydroxyphenol + Phenylpyruvate + CO2 + Reduced acceptor (R13439, EC 1.97.1.15). Catalysed by 2-(all-trans-polyprenyl)phenol 6-hydroxylase (prephenate) UbiU: RAM11_00640; 2-(all-trans-polyprenyl)phenol 6-hydroxylase (prephenate) UbiV: RAM11_00645.
5. 2-Polyprenyl-6-hydroxyphenol <=> 2-Polyprenyl-6-methoxyphenol. 2-Polyprenyl-6-hydroxyphenol + S-Adenosyl-L-methionine <=> 2-Polyprenyl-6-methoxyphenol + S-Adenosyl-L-homocysteine (R08769, EC 2.1.1.222). Catalysed by 2-polyprenyl-6-hydroxyphenyl methylase / 3-demethylubiquinone-9 3-methyltransferase: ubiG (RAM11_05760).
6. 2-Polyprenyl-6-methoxyphenol <=> 2-Methoxy-6-all-trans-polyprenyl-1,4-benzoquinol. 2-Polyprenyl-6-methoxyphenol + Prephenate + Acceptor <=> 2-Methoxy-6-all-trans-polyprenyl-1,4-benzoquinol + Phenylpyruvate + CO2 + Reduced acceptor (R13440, EC 1.97.1.15). Catalysed by 2-(all-trans-polyprenyl)phenol 6-hydroxylase (prephenate) UbiU: RAM11_00640; 2-(all-trans-polyprenyl)phenol 6-hydroxylase (prephenate) UbiV: RAM11_00645.
7. 2-Methoxy-6-all-trans-polyprenyl-1,4-benzoquinol <=> 5-Methoxy-2-methyl-3-(all-trans-polyprenyl)benzene-1,4-diol. S-Adenosyl-L-methionine + 2-Methoxy-6-all-trans-polyprenyl-1,4-benzoquinol <=> S-Adenosyl-L-homocysteine + 5-Methoxy-2-methyl-3-(all-trans-polyprenyl)benzene-1,4-diol (R09737, EC 2.1.1.201). Catalysed by demethylmenaquinone methyltransferase / 2-methoxy-6-polyprenyl-1,4-benzoquinol methylase: ubiE (RAM11_04155).
8. 5-Methoxy-2-methyl-3-(all-trans-polyprenyl)benzene-1,4-diol <=> 3-Demethylubiquinol. 5-Methoxy-2-methyl-3-(all-trans-polyprenyl)benzene-1,4-diol + Prephenate + Acceptor <=> 3-Demethylubiquinol + Phenylpyruvate + CO2 + Reduced acceptor (R13441, EC 1.97.1.15). Catalysed by 2-(all-trans-polyprenyl)phenol 6-hydroxylase (prephenate) UbiU: RAM11_00640; 2-(all-trans-polyprenyl)phenol 6-hydroxylase (prephenate) UbiV: RAM11_00645.
9. 3-Demethylubiquinol <=> Ubiquinol. S-Adenosyl-L-methionine + 3-Demethylubiquinol <=> S-Adenosyl-L-homocysteine + Ubiquinol (R12657, EC 2.1.1.64). Catalysed by 2-polyprenyl-6-hydroxyphenyl methylase / 3-demethylubiquinone-9 3-methyltransferase: ubiG.

## Ornithine-ammonia cycle (module M00978, partly present)
1. Ammonia <=> L-Glutamine. ATP + L-Glutamate + Ammonia <=> ADP + Orthophosphate + L-Glutamine (R00253, EC 6.3.1.2). Catalysed by glutamine synthetase: glnA (RAM11_03420).
2. L-Glutamine <=> Carbamoyl phosphate. 2 ATP + L-Glutamine + HCO3- + H2O <=> 2 ADP + Orthophosphate + L-Glutamate + Carbamoyl phosphate (R00575, EC 6.3.5.5). Catalysed by carbamoyl-phosphate synthase large subunit: carB (RAM11_01890).
3. Carbamoyl phosphate <=> L-Citrulline. Carbamoyl phosphate + L-Ornithine <=> Orthophosphate + L-Citrulline (R01398, EC 2.1.3.3). Catalysed by ornithine carbamoyltransferase: argF (RAM11_01880).
4. L-Citrulline <=> N-(L-Arginino)succinate. ATP + L-Citrulline + L-Aspartate <=> AMP + Diphosphate + N-(L-Arginino)succinate (R01954, EC 6.3.4.5). Catalysed by argininosuccinate synthase: RAM11_06435.
5. N-(L-Arginino)succinate <=> L-Arginine. N-(L-Arginino)succinate <=> Fumarate + L-Arginine (R01086, EC 4.3.2.1). Catalysed by argininosuccinate lyase: argH (RAM11_06440).
6. L-Arginine <=> CO2 + Ammonia. Reaction R13308. No gene is listed for this step.

## Pantothenate biosynthesis, valine/L-aspartate => pantothenate (module M00119, partly present)
1. L-Valine <=> 3-Methyl-2-oxobutanoic acid. Reaction R01214 (RAM11_04745), as in step 5 of module M00019.
2. 3-Methyl-2-oxobutanoic acid <=> 2-Dehydropantoate. 5,10-Methylenetetrahydrofolate + 3-Methyl-2-oxobutanoic acid + H2O <=> Tetrahydrofolate + 2-Dehydropantoate (R01226, EC 2.1.2.11). Catalysed by 3-methyl-2-oxobutanoate hydroxymethyltransferase: panB (RAM11_07815).
3. 2-Dehydropantoate <=> (R)-Pantoate. Reaction R02472. No gene is listed for this step.
4. New starting compound: L-Aspartate <=> beta-Alanine. Reaction R00489. No gene is listed for this step.
5. (R)-Pantoate + beta-Alanine <=> Pantothenate. ATP + (R)-Pantoate + beta-Alanine <=> AMP + Diphosphate + Pantothenate (R02473, EC 6.3.2.1). Catalysed by pantoate--beta-alanine ligase: panC (RAM11_07810).

## C10-C20 isoprenoid biosynthesis, bacteria (module M00364, partly present)
1. Dimethylallyl diphosphate + Isopentenyl diphosphate <=> Geranyl diphosphate. Dimethylallyl diphosphate + Isopentenyl diphosphate <=> Diphosphate + Geranyl diphosphate (R01658, EC 2.5.1.1). Catalysed by farnesyl diphosphate synthase: ispA (RAM11_04495).
2. Geranyl diphosphate + Isopentenyl diphosphate <=> trans,trans-Farnesyl diphosphate. Geranyl diphosphate + Isopentenyl diphosphate <=> Diphosphate + trans,trans-Farnesyl diphosphate (R02003, EC 2.5.1.10). Catalysed by farnesyl diphosphate synthase: ispA.
3. trans,trans-Farnesyl diphosphate + Isopentenyl diphosphate <=> Geranylgeranyl diphosphate. Reaction R02061. No gene is listed for this step.

## Further reactions
- trans-Anhydromevalonate 5-phosphate <=> Isopentenyl phosphate. trans-Anhydromevalonate 5-phosphate <=> Isopentenyl phosphate + CO2 (R12895, EC 4.1.1.126). Catalysed by flavin prenyltransferase: RAM11_05995.
- 2-Phosphoglycolate <=> Glycolate. 2-Phosphoglycolate + H2O <=> Glycolate + Orthophosphate (R01334, EC 3.1.3.18). Catalysed by phosphoglycolate phosphatase: RAM11_04270.
- Glycine <=> L-Serine. 5,10-Methylenetetrahydrofolate + Glycine + H2O <=> Tetrahydrofolate + L-Serine (R00945, EC 2.1.2.1). Catalysed by glycine hydroxymethyltransferase: glyA (RAM11_10545).
- Hydroxypyruvate <=> D-Glycerate. D-Glycerate + NAD+ <=> Hydroxypyruvate + NADH + H+ (R01388, EC 1.1.1.81). Catalysed by glyoxylate/hydroxypyruvate/2-ketogluconate reductase: RAM11_03580.
- Hydroxypyruvate <=> D-Glycerate. D-Glycerate + NADP+ <=> Hydroxypyruvate + NADPH + H+ (R01392, EC 1.1.1.79, 1.1.1.81). Catalysed by glyoxylate/hydroxypyruvate/2-ketogluconate reductase: RAM11_03580.
- Glycine <=> Ammonia. Glycine + Tetrahydrofolate + NAD+ <=> 5,10-Methylenetetrahydrofolate + Ammonia + CO2 + NADH + H+ (R01221, EC 1.4.1.27). Catalysed by dihydrolipoyl dehydrogenase: lpdA (RAM11_08815).
- 1,4-Dihydroxy-2-naphthoate + all-trans-Polyprenyl diphosphate <=> Demethylmenaquinol. all-trans-Polyprenyl diphosphate + 1,4-Dihydroxy-2-naphthoate <=> Demethylmenaquinol + Diphosphate + CO2 (R10757, EC 2.5.1.74). Catalysed by 1,4-dihydroxy-2-naphthoate polyprenyltransferase: RAM11_01845.
- Demethylmenaquinol <=> Menaquinol. Demethylmenaquinol + S-Adenosyl-L-methionine <=> Menaquinol + S-Adenosyl-L-homocysteine (R09736, EC 2.1.1.163). Catalysed by demethylmenaquinone methyltransferase / 2-methoxy-6-polyprenyl-1,4-benzoquinol methylase: ubiE.
- 2-Polyprenylphenol <=> 2-Polyprenyl-6-hydroxyphenol. 2-Polyprenylphenol + NADPH + H+ + Oxygen <=> 2-Polyprenyl-6-hydroxyphenol + NADP+ + H2O (R08768, EC 1.14.13.240). Catalysed by 2-polyprenylphenol 6-hydroxylase: RAM11_10360.
- D-Fructose 6-phosphate <=> D-Mannose 6-phosphate. D-Mannose 6-phosphate <=> D-Fructose 6-phosphate (R00772, EC 5.3.1.8). Catalysed by mannose-6-phosphate isomerase: manA (RAM11_08760).
- Anthraniloyl-CoA <=> 2-Methylquinolin-4-ol. Anthraniloyl-CoA + 2 Malonyl-CoA <=> 2-Methylquinolin-4-ol + 3 CO2 + 3 CoA (R12049, EC 2.3.1.-). Catalysed by acyl carrier protein: acpP (RAM11_02730), RAM11_09930, RAM11_09935.
- Indoleglycerol phosphate <=> Indole. Indoleglycerol phosphate <=> Indole + D-Glyceraldehyde 3-phosphate (R02340, EC 4.2.1.20). Catalysed by tryptophan synthase alpha chain: trpA; tryptophan synthase beta chain: trpB.
- L-Methionine <=> S-Adenosyl-L-methionine. Orthophosphate + Diphosphate + S-Adenosyl-L-methionine <=> ATP + L-Methionine + H2O (R00177, EC 2.5.1.6). Catalysed by S-adenosylmethionine synthetase: metK (RAM11_02775).
- Acetyl-CoA + Oxaloacetate <=> Citrate. Citrate + CoA <=> Acetyl-CoA + H2O + Oxaloacetate (R00351, EC 2.3.3.1). Catalysed by citrate synthase: RAM11_11630.
